AGORA2 Streptococcus pneumoniae SPN021198: Vitamin B12 metabolism
Organism: Streptococcus pneumoniae SPN021198
11 reactions and 1 gene.

- Adenosyl cobyrinate diamide + 4 ATP + 4 L-glutamine + 4 H2O → adenosyl-cobyric acid + 4 ADP + 4 L-glutamate + 4 H+ + 4 phosphate in the cytosol. adenosylcobyric acid synthase (glutamine-hydrolysing) (EC 6.3.5.10), encoded by 869308.3.479.peg.
- ATP + Cobinamide + H+ ⇌ Adenosyl cobinamide + triphosphate(5-) in the cytosol. Cobinamide adenyltransferase (EC 2.5.1.17), no gene assigned.
- Adenosyl cobinamide + ATP → Adenosyl cobinamide phosphate + ADP + H+ in the cytosol. Adenosyl cobinamide kinase (EC 2.7.1.156), no gene assigned.
- Adenosyl cobinamide phosphate + GTP + H+ → Adenosine-GDP-cobinamide + Diphosphate in the cytosol. Adenosyl cobinamide phosphate guanyltransferase (EC 2.7.1.156), no gene assigned.
- Adenosine-GDP-cobinamide + N1-(alpha-D-ribosyl)-5,6-dimethylbenzimidazole → Adenosylcobalamin + GMP + H+ in the cytosol. Adenosylcobalamin 5-phosphate synthase (EC 3.1.3.73), no gene assigned.
- 2 S-Adenosyl-L-methionine + Coproporphyrinogen III → 2 CO2 + 2 5-Deoxyadenosine + 2 L-methionine + Protoporphyrinogen IX in the cytosol. Oxygen Independent coproporphyrinogen-III oxidase (EC 1.3.99.22), no gene assigned.
- 3 Fumarate + Protoporphyrinogen IX → Protoporphyrin + 3 Succinate in the cytosol. protoporphyrinogen oxidase (anaerobic) (EC 1.3.3.4), no gene assigned.
- N1-(5-Phospho-alpha-D-ribosyl)-5,6-dimethylbenzimidazole + H2O → phosphate + N1-(alpha-D-ribosyl)-5,6-dimethylbenzimidazole in the cytosol. alpha-ribazole 5-phosphate phosphatase (EC 3.1.3.-), no gene assigned.
- 2 S-Adenosyl-L-methionine + Uroporphyrinogen III → 2 S-Adenosyl-L-homocysteine + dihydrosirohydrochlorin + H+ in the cytosol. uroporphyrinogen methyltransferase (EC 2.1.1.107), no gene assigned.
- dihydrosirohydrochlorin + NAD+ → H+ + NADH + sirohydrochlorin in the cytosol. sirohydrochlorin dehydrogenase (NAD) (EC 1.3.1.76, 2.1.1.107), no gene assigned.
- Fe2+ + sirohydrochlorin → 3 H+ + Siroheme in the cytosol. sirohydrochlorin ferrochelatase (EC 2.1.1.107, 1.3.1.76, 4.99.1.4), no gene assigned.